# Cardiolipin Biosynthesis CL(18:2(9Z,12Z)/20:3(11Z,14Z,17Z)/16:1(9Z)/20:3(11Z,14Z,17Z)) (PW301876)

Organism: Mus musculus
Category: Metabolic
Propagated by homology from PW219844

## Summary
Cardiolipin (CL) is an important component of the inner mitochondrial membrane where it constitutes about 20% of the total lipid composition. It is essential for the optimal function of numerous enzymes that are involved in mitochondrial energy metabolism (Wikipedia). Cardiolipin biosynthesis occurs mainly in the mitochondria, but there also exists an alternative synthesis route for CDP-diacylglycerol that takes place in the endoplasmic reticulum. This second route may supplement this pathway. All membrane-localized enzymes are coloured dark green in the image. First, dihydroxyacetone phosphate (or glycerone phosphate) from glycolysis is used by the cytosolic enzyme glycerol-3-phosphate dehydrogenase [NAD(+)] to synthesize sn-glycerol 3-phosphate. Second, the mitochondrial outer membrane enzyme glycerol-3-phosphate acyltransferase esterifies an acyl-group to the sn-1 position of sn-glycerol 3-phosphate to form 1-acyl-sn-glycerol 3-phosphate (lysophosphatidic acid or LPA). Third, the enzyme 1-acyl-sn-glycerol-3-phosphate acyltransferase converts LPA into phosphatidic acid (PA or 1,2-diacyl-sn-glycerol 3-phosphate) by esterifying an acyl-group to the sn-2 position of the glycerol backbone. PA is then transferred to the inner mitochondrial membrane to continue cardiolipin synthesis. Fourth, magnesium-dependent phosphatidate cytidylyltransferase catalyzes the conversion of PA into CDP-diacylglycerol. Fifth, CDP-diacylglycerol--glycerol-3-phosphate 3-phosphatidyltransferase synthesizes phosphatidylglycerophosphate (PGP). Sixth, phosphatidylglycerophosphatase and protein-tyrosine phosphatase dephosphorylates PGP to form phosphatidylglycerol (PG). Last, cardiolipin synthase catalyzes the synthesis of cardiolipin by transferring a phosphatidyl group from a second CDP-diacylglycerol to PG. It requires a divalent metal cation cofactor.

## Reactions among these elements
1. Dihydroxyacetone phosphate + NADH => Glycerol 3-phosphate + NAD; catalysed by Glycerol-3-phosphate dehydrogenase [NAD(+)], cytoplasmic (Gpd1)
2. Linoleoyl-CoA + Glycerol 3-phosphate => Coenzyme A + LysoPA(18:2(9Z,12Z)/0:0); catalysed by Glycerol-3-phosphate acyltransferase (Gpam), glycerol-3-phosphate acyltransferase

## Proteins
Glycerol-3-phosphate dehydrogenase [NAD(+)], cytoplasmic (Gpd1, P13707); Glycerol-3-phosphate dehydrogenase [NAD(+)], cytoplasmic (Gpd1, Q5DTS5); 1-Acyl-sn-glycerol-3-phosphate acyltransferase epsilon (Agpat5, Q9D1E8); 1-acyl-sn-glycerol-3-phosphate acyltransferase epsilon (Agpat5, Q8CGN6); Phosphatidate cytidylyltransferase 2 (Cds2, Q99L43); Phosphatidate cytidylyltransferase 2 (Cds2, Q6NSU1); CDP-diacylglycerol--glycerol-3-phosphate 3-phosphatidyltransferase, mitochondrial (Pgs1, Q8BHF7); CDP-diacylglycerol--glycerol-3-phosphate 3-phosphatidyltransferase, mitochondrial (Pgs1, Q8R4R7); Phosphatidylglycerophosphatase and protein-tyrosine phosphatase 1 (Ptpmt1, Q66GT5); Phosphatidylglycerophosphatase and protein-tyrosine phosphatase 1 (Ptpmt1, Q9D622); Glycerol-3-phosphate acyltransferase; Cardiolipin synthase

## Genes in the diagram
Gpam, Crls1

## Metabolites
Coenzyme A; Cytidine monophosphate; Cytidine triphosphate; Dihydroxyacetone phosphate; Eicosatrienoyl-CoA; Glycerol 3-phosphate; Hydrogen Ion; Linoleoyl-CoA; LysoPA(18:2(9Z,12Z)/0:0); NAD; NADH; PG(16:0/16:0); Phosphate; Pyrophosphate; Water